AGORA2 Escherichia coli KTE216: Benzoate degradation
Organism: Escherichia coli KTE216
3 reactions and 2 genes.

- CoA + 3-Oxoadipyl-CoA → Acetyl-CoA + Succinyl-CoA in the cytosol. 3-oxoadipyl-CoA thiolase (EC 2.3.1.174), no gene assigned.
- cis-1,2-dihydroxycyclohexa-3,5-diene-1-carboxylate + NAD+ → Catechol + CO2 + H+ + NADH in the cytosol. 1,2-dihydrodihydroxybenzoate dehydrogenase (EC 1.3.1.25), encoded by WP_000347643.1. MetaNetX MNXR989.
- Benzoylformate + H+ ⇌ Benzaldehyde + CO2 in the cytosol. benzoylformate carboxy-lyase, encoded by A177_RS0126115.

Genes: WP_000347643.1, A177_RS0126115